Ubiquinone and other terpenoid-quinone biosynthesis in Acinetobacter baumannii OIFC180
Subsystem of AGORA2 Acinetobacter baumannii OIFC180, a genome-scale metabolic model of Acinetobacter baumannii OIFC180, version 2.01. It holds 20 reactions and 8 genes.

1. S-adenosylmethione:2-demthylmenaquinone methyltransferase (menaquinone 8)
   2-Demethylmenaquinone 8 + S-Adenosyl-L-methionine <-> S-Adenosyl-L-homocysteine + H+ + Menaquinone 8  (cytosol)
   Genes: 903903.3.3060.peg
   MetaNetX MNXR68360

2. 3-demethylubiquinone-9 3-o-methyltransferase, EC 2.1.1.64
   S-Adenosyl-L-methionine + 2-Octaprenyl-3-methyl-5-hydroxy-6-methoxy-1,4-benzoquinone <-> S-Adenosyl-L-homocysteine + Ubiquinone-8  (cytosol)
   Genes: 903903.3.3507_11.peg or 903903.3.3507_11.peg
   MetaNetX MNXR85363

3. Chorismate pyruvate lyase, EC 4.1.3.40
   chorismate -> 4-hydroxybenzoate + Pyruvate  (cytosol)
   Genes: 903903.3.738_1.peg
   MetaNetX MNXR1161

4. Hydroxybenzoate octaprenyltransferase, EC 2.5.1.39
   4-hydroxybenzoate + all-trans-Octaprenyl diphosphate -> 3-Octaprenyl-4-hydroxybenzoate + Diphosphate  (cytosol)
   Genes: 903903.3.739_4.peg
   MetaNetX MNXR55621

5. Octaprenyl-hydroxybenzoate decarboxylase, EC 4.1.1.-
   3-Octaprenyl-4-hydroxybenzoate + H+ -> 2-Octaprenylphenol + CO2  (cytosol)
   Genes: 903903.3.3057_7.peg
   MetaNetX MNXR3978

6. R04987, EC 1.14.13.-
   2-Octaprenylphenol + H+ + NADPH + O2 -> 2-Octaprenyl-6-hydroxyphenol + H2O + NADP+  (cytosol)
   Genes: 903903.3.3154.peg
   MetaNetX MNXR15867

7. 2-octaprenyl-6-hydroxyphenol methylase, EC 2.1.1.222, 2.1.1.64
   2-Octaprenyl-6-hydroxyphenol + S-Adenosyl-L-methionine -> 2-Octaprenyl-6-methoxyphenol + S-Adenosyl-L-homocysteine + H+  (cytosol)
   Genes: 903903.3.3507_11.peg or 903903.3.3507_11.peg
   MetaNetX MNXR3953

8. 2-octaprenyl-6-methoxyphenol hydroxylase, EC 1.14.13.-
   2-Octaprenyl-6-methoxyphenol + O2 -> 2-Octaprenyl-6-methoxy-1,4-benzoquinone + H2O  (cytosol)
   Genes: 903903.3.3155.peg
   MetaNetX MNXR80794

9. 2-octaprenyl-6-methoxyphenol hydroxylase (anaerobic), EC 1.14.13.-
   2-Octaprenyl-6-methoxyphenol + 2 ATP + 3 H2O + NAD+ -> 2-Octaprenyl-6-methoxy-1,4-benzoquinol + 2 ADP + 3 H+ + NADH + 2 phosphate  (cytosol)

10. 2-Octaprenyl-6-methoxy-benzoquinol methylase, EC 2.1.1.201
   2-Octaprenyl-6-methoxy-1,4-benzoquinol + S-Adenosyl-L-methionine -> 2-Octaprenyl-3-methyl-6-methoxy- 1,4-benzoquinol + S-Adenosyl-L-homocysteine + H+  (cytosol)
   MetaNetX MNXR69584

11. 2-Octaprenyl-3-methyl-6-methoxy-1,4-benzoquinol hydroxylase (anaerobic), EC 1.14.13.-
   2-Octaprenyl-3-methyl-6-methoxy- 1,4-benzoquinol + 2 ATP + 3 H2O + NAD+ -> 2-Octaprenyl-3-methyl-5-hydroxy-6-methoxy-1,4-benzoquinol + 2 ADP + 3 H+ + NADH + 2 phosphate  (cytosol)
   MetaNetX MNXR69587

12. 3-Dimethylubiquinonol 3-methyltransferase, EC 2.1.1.64
   2-Octaprenyl-3-methyl-5-hydroxy-6-methoxy-1,4-benzoquinol + S-Adenosyl-L-methionine -> S-Adenosyl-L-homocysteine + H+ + Ubiquinol-8  (cytosol)
   MetaNetX MNXR1632

13. 2-Octaprenylphenol hydroxylase (anaerobic)
   2-Octaprenylphenol + 2 ATP + 3 H2O + NAD+ -> 2-Octaprenyl-6-hydroxyphenol + 2 ADP + 3 H+ + NADH + 2 phosphate  (cytosol)
   MetaNetX MNXR3981

14. 2 succinyl 6 hydroxy 2 4 cyclohexadiene 1 carboxylate synthase, EC 4.2.99.20, 2.2.1.9
   2-Oxoglutarate + H+ + Isochorismate <-> 2-Succinyl-6-hydroxy-2,4-cyclohexadiene-1-carboxylate + CO2 + Pyruvate  (cytosol)
   MetaNetX MNXR27537

15. O-succinylbenzoate-CoA synthase, EC 4.2.1.-
   2-Succinyl-6-hydroxy-2,4-cyclohexadiene-1-carboxylate -> H2O + o-Succinylbenzoate  (cytosol)
   MetaNetX MNXR4945

16. o-succinylbenzoate-CoA ligase, EC 6.2.1.26
   ATP + CoA + o-Succinylbenzoate -> AMP + Diphosphate + O-Succinylbenzoyl-CoA  (cytosol)
   MetaNetX MNXR4944

17. naphthoate synthase, EC 4.1.3.36
   O-Succinylbenzoyl-CoA -> CoA + 1,4-Dihydroxy-2-naphthoate  (cytosol)
   MetaNetX MNXR3857

18. 1,4-dihydroxy-2-naphthoate octaprenyltransferase, EC 2.5.1.74
   1,4-Dihydroxy-2-naphthoate + H+ + all-trans-Octaprenyl diphosphate -> 2-Demethylmenaquinol 8 + CO2 + Diphosphate  (cytosol)
   MetaNetX MNXR55224

19. S-adenosylmethione:2-demthylmenaquinole methyltransferase (menaquinone 8), EC 2.1.1.163
   2-Demethylmenaquinol 8 + S-Adenosyl-L-methionine -> S-Adenosyl-L-homocysteine + H+ + Menaquinol 8  (cytosol)
   MetaNetX MNXR710

20. isochorismate synthase, EC 5.4.99.6
   chorismate <-> Isochorismate  (cytosol)
   Genes: ACIN5180_RS22695
   MetaNetX MNXR3070